methylsalicylate degradation in an organism or community that the file does not name
Subsystem of C_acetobutylicum (DriesClose/Validation-PaRMMoSaHN), a genome-scale metabolic model of an organism or community that the file does not name. It holds 7 reactions and 1 gene.

1. Retinyl-palmitate palmitohydrolase, EC 3.1.1.1
   H2O + Retinol palmitate ⇌ H+ + Palmitate + Retinol  (cytosol)
   Genes: BCPNCO_19370

2. cocaine benzoylhydrolase, EC 3.1.1.1
   H2O + Cocaine ⇌ H+ + Benzoate + Methyl ecgonine  (cytosol)
   Genes: BCPNCO_19370

3. Lidocaine amidohydrolase, EC 3.1.1.1
   H2O + Lidocaine ⇌ H+ + 2,6-DMA + N,N-Diethylglycine  (cytosol)
   Genes: BCPNCO_19370

4. Monoethylglycinexylidide amidohydrolase, EC 3.1.1.1
   H2O + Monoethylglycinexylidide ⇌ H+ + N-Ethylglycine + 2,6-DMA  (cytosol)
   Genes: BCPNCO_19370

5. capecitabine hydrolase, EC 3.1.1.1
   H2O + Capecitabine → CO2 + 5'-Deoxy-5-fluorocytidine + 1-Pentanol  (cytosol)
   Genes: BCPNCO_19370

6. rxn12028, EC 3.1.1.1
   H2O + Irinotecan ⇌ H+ + SN-38 + 1,4'-Bipiperidine-1'-carboxylic acid  (cytosol)
   Genes: BCPNCO_19370

7. rxn12030, EC 3.1.1.1
   H2O + NPC ⇌ H+ + SN-38 + 4-Amino-1-piperidinecarboxylic acid  (cytosol)
   Genes: BCPNCO_19370